One subsystem of AGORA2 Helicobacter pylori R056a, a genome-scale metabolic model of Helicobacter pylori R056a, version 2.01: 11 reactions and 6 genes.
Reactions are grouped by the subsystem they have in other AGORA2 strains.

1. adenylsuccinate lyase, EC 4.3.2.2
   N6-(1,2-Dicarboxyethyl)-AMP ⇌ AMP + Fumarate  (cytoplasm)
   Genes: WP_000893916.1 or OUS_RS06265 or WP_000893916.1 or OUS_RS06265
   Rhea 16856; KEGG R01083; MetaNetX MNXR95493

2. adenylosuccinate lyase, EC 4.3.2.2
   (S)-2-[5-Amino-1-(5-phospho-D-ribosyl)imidazole-4-carboxamido]succinate ⇌ 5-Amino-1-(5-Phospho-D-ribosyl)imidazole-4-carboxamide + Fumarate  (cytoplasm)
   Genes: OUS_RS06265 or WP_000893916.1 or OUS_RS06265 or WP_000893916.1
   MetaNetX MNXR95494

3. Phosphoribosylaminoimidazolecarboxamide Formyltransferase, EC 2.1.2.3
   10-Formyltetrahydrofolate + 5-Amino-1-(5-Phospho-D-ribosyl)imidazole-4-carboxamide ⇌ 5-Formamido-1-(5-phospho-D-ribosyl)imidazole-4-carboxamide + 5,6,7,8-Tetrahydrofolate  (cytoplasm)
   Rhea 22195; KEGG R04560; MetaNetX MNXR95639

4. IMP Cyclohydrolase, EC 2.1.2.3, 3.5.4.10
   H2O + IMP ⇌ 5-Formamido-1-(5-phospho-D-ribosyl)imidazole-4-carboxamide  (cytoplasm)
   Rhea 18448; KEGG R01127; MetaNetX MNXR100783

5. Glutamine Phosphoribosyldiphosphate Amidotransferase, EC 2.4.2.14
   L-glutamine + H2O + 5-Phospho-alpha-D-ribose 1-diphosphate → L-glutamate + Diphosphate + 5-Phospho-beta-D-ribosylamine  (cytoplasm)
   Genes: WP_000658969.1 or OUS_RS10015
   Rhea 14908; KEGG R01072; MetaNetX MNXR100287

6. phosphoribosylglycinamide synthetase, EC 6.3.4.13
   ATP + Glycine + 5-Phospho-beta-D-ribosylamine → ADP + N1-(5-Phospho-D-ribosyl)glycinamide + H+ + phosphate  (cytoplasm)
   Genes: 1145118.3.1531.peg
   MetaNetX MNXR69784

7. phosphoribosylglycinamide formyltransferase, irreversible, EC 2.1.2.2
   10-Formyltetrahydrofolate + N1-(5-Phospho-D-ribosyl)glycinamide → N2-Formyl-N1-(5-phospho-D-ribosyl)glycinamide + H+ + 5,6,7,8-Tetrahydrofolate  (cytoplasm)
   MetaNetX MNXR2551

8. Phosphoribosylformylglycinamidine Synthase, EC 6.3.5.3
   ATP + N2-Formyl-N1-(5-phospho-D-ribosyl)glycinamide + L-glutamine + H2O → ADP + 2-(Formamido)-N1-(5-phospho-D-ribosyl)acetamidine + L-glutamate + H+ + phosphate  (cytoplasm)
   MetaNetX MNXR103165

9. phosphoribosylaminoimidazole synthase, EC 6.3.3.1
   ATP + 2-(Formamido)-N1-(5-phospho-D-ribosyl)acetamidine → ADP + 5-amino-1-(5-phospho-D-ribosyl)imidazole + 2 H+ + phosphate  (cytoplasm)
   Genes: 1145118.3.807_11.peg
   MetaNetX MNXR103157

10. Phosphoribosylaminoimidazole carboxylase, EC 4.1.1.21
   5-amino-1-(5-phospho-D-ribosyl)imidazole + ATP + Bicarbonate → 5-amino-1-(5-phospho-D-ribosyl)imidazole-4-carboxylate + ADP + H+ + phosphate  (cytoplasm)
   MetaNetX MNXR79878

11. phosphoribosylaminoimidazolesuccinocarboxamide synthase, EC 6.3.2.6
   5-amino-1-(5-phospho-D-ribosyl)imidazole-4-carboxylate + L-aspartate + ATP → (S)-2-[5-Amino-1-(5-phospho-D-ribosyl)imidazole-4-carboxamido]succinate + ADP + H+ + phosphate  (cytoplasm)
   MetaNetX MNXR103158

Genes: WP_000893916.1, OUS_RS06265, WP_000658969.1, OUS_RS10015, 1145118.3.1531.peg, 1145118.3.807_11.peg

Subsystem: Purine synthesis